Cardiolipin Biosynthesis CL(18:0/18:0/20:4(5Z,8Z,11Z,14Z)/22:5(7Z,10Z,13Z,16Z,19Z)) (SMP0078265, PW079281)

Organism: Bos taurus
Category: Metabolite Pathway / Metabolic
Propagated by homology from SMP0028067

Reactions and transport
1. NADH + Dihydroxyacetone phosphate + Hydrogen Ion => NAD + Glycerol 3-phosphate; enzyme: Glycerol-3-phosphate dehydrogenase [NAD(+)], cytoplasmic (GPD1)
2. Stearoyl-CoA + Glycerol 3-phosphate => Coenzyme A + LPA(18:0/0:0); enzyme: Dihydroxyacetone phosphate acyltransferase (GNPAT)
3. Stearoyl-CoA + LPA(18:0/0:0) => Coenzyme A + PA(18:0/18:0); enzyme: 1-acyl-sn-glycerol-3-phosphate acyltransferase delta (AGPAT4)
4. Transport: PA(18:0/18:0) [Mitochondrial Outer Membrane] => PA(18:0/18:0) [Mitochondrial Inner Membrane]
5. Cytidine triphosphate + PA(18:0/18:0) => Pyrophosphate + CDP-DG(18:0/18:0); enzyme: Phosphatidate cytidylyltransferase 2 (CDS2); EC 2.7.7.41
6. CDP-DG(18:0/18:0) + Glycerol 3-phosphate => Cytidine monophosphate + PGP(18:0/18:0); enzyme: CDP-diacylglycerol--glycerol-3-phosphate 3-phosphatidyltransferase, mitochondrial (PGS1); EC 2.7.8.5
7. Water + PGP(18:0/18:0) => PG(18:0/18:0) + Phosphate; enzyme: Protein tyrosine phosphatase, mitochondrial 1 (PTPMT1)
8. CDP-DG(20:4(5Z,8Z,11Z,14Z)/22:5(7Z,10Z,13Z,16Z,19Z)) + PG(18:0/18:0) => Cytidine monophosphate + CL(18:0/18:0/20:4(5Z,8Z,11Z,14Z)/22:5(7Z,10Z,13Z,16Z,19Z)); enzyme: CRLS1 protein (CRLS1)

Linked pathways
Glycolysis via Dihydroxyacetone phosphate

Proteins
Glycerol-3-phosphate dehydrogenase [NAD(+)], cytoplasmic (GPD1, Q5EA88); Phosphatidate cytidylyltransferase 2 (CDS2, A0JNC1); Dihydroxyacetone phosphate acyltransferase (GNPAT, A4IF87); CDP-diacylglycerol--glycerol-3-phosphate 3-phosphatidyltransferase, mitochondrial (PGS1, Q2KJ28); CRLS1 protein (CRLS1, A5PJS7); Protein tyrosine phosphatase, mitochondrial 1 (PTPMT1, Q2NKZ7); 1-acyl-sn-glycerol-3-phosphate acyltransferase delta (AGPAT4, Q5E9R2)

Metabolites
CDP-DG(18:0/18:0); CDP-DG(20:4(5Z,8Z,11Z,14Z)/22:5(7Z,10Z,13Z,16Z,19Z)); CL(18:0/18:0/20:4(5Z,8Z,11Z,14Z)/22:5(7Z,10Z,13Z,16Z,19Z)); Coenzyme A; Cytidine monophosphate; Cytidine triphosphate; Dihydroxyacetone phosphate; Glycerol 3-phosphate; Hydrogen Ion; LPA(18:0/0:0); NAD; NADH; PA(18:0/18:0); PG(18:0/18:0); PGP(18:0/18:0); Phosphate; Pyrophosphate; Stearoyl-CoA; Water

Summary
Cardiolipin (CL) is an important component of the inner mitochondrial membrane where it constitutes about 20% of the total lipid composition. It is essential for the optimal function of numerous enzymes that are involved in mitochondrial energy metabolism. (Wikipedia) Cardiolipin biosynthesis occurs mainly in the mitochondria, but there also exists an alternative synthesis route for CDP-diacylglycerol that takes place in the endoplasmic reticulum. This second route may supplement this pathway. All membrane-localized enzymes are coloured dark green in the image. First, dihydroxyacetone phosphate (or glycerone phosphate) from glycolysis is used by the cytosolic enzyme glycerol-3-phosphate dehydrogenase [NAD(+)] to synthesize sn-glycerol 3-phosphate. Second, the mitochondrial outer membrane enzyme glycerol-3-phosphate acyltransferase esterifies an acyl-group to the sn-1 position of sn-glycerol 3-phosphate to form 1-acyl-sn-glycerol 3-phosphate (lysophosphatidic acid or LPA). Third, the enzyme 1-acyl-sn-glycerol-3-phosphate acyltransferase converts LPA into phosphatidic acid (PA or 1,2-diacyl-sn-glycerol 3-phosphate) by esterifying an acyl-group to the sn-2 position of the glycerol backbone. PA is then transferred to the inner mitochondrial membrane to continue cardiolipin synthesis. Fourth, magnesium-dependent phosphatidate cytidylyltransferase catalyzes the conversion of PA into CDP-diacylglycerol. Fifth, CDP-diacylglycerol--glycerol-3-phosphate 3-phosphatidyltransferase synthesizes phosphatidylglycerophosphate (PGP). Sixth, phosphatidylglycerophosphatase and protein-tyrosine phosphatase dephosphorylates PGP to form phosphatidylglycerol (PG). Last, cardiolipin synthase catalyzes the synthesis of cardiolipin by transferring a phosphatidyl group from a second CDP-diacylglycerol to PG. It requires a divalent metal cation cofactor.

References
PMID 22409430, PMID 16305752, PMID 19393038